38347.3 (emmamglass/PATHGENN): Chloroalkane and chloroalkene degradation
Organism: Leptospira interrogans serovar Hardjo-prajitno
7 reactions and 16 genes.
The model file names no subsystems; reactions are grouped by the subsystem or pathway that their identifiers have in BiGG, VMH, KEGG or MetaCyc, so a group may be only a fragment of its pathway.
The model names genes by KEGG entries, such as ceu:A7L45_06245. These are probably homologs, not this organism's own genes.

1. Reduced Ferredoxin:Acetylene Oxidoreductase (Atp-Hydrolysing) (rxn06926_c), EC 1.18.6.1
   Ethyne + H2O + ATP + H+ + Reducedferredoxin <-> Ethylene + ADP + Phosphate + Oxidizedferredoxin  (cytosol)
   Genes: ceu:A7L45_06245 or metf:CFE53_03355 or ctyk:CTK_C15030 or mey:TM49_15590

2. cis-1,3-Dichloropropene chlorohydrolase (rxn03669_c), EC 3.8.1.5
   cis-1,3-Dichloropropene + H2O <-> cis-3-Chloro-2-propene-1-ol + H+ + Cl-  (cytosol)
   Genes: asd:AS9A_0181 or rhoz:GXP67_10580

3. 1,2-Dichloroethane halidohydrolase (rxn03596_c), EC 3.8.1.5
   Dutch liquid + H2O <-> 2-Chloroethanol + H+ + Cl-  (cytosol)
   Genes: asd:AS9A_0181 or rhoz:GXP67_10580

4. trans-1,3-Dichloropropene chlorohydrolase (rxn03668_c), EC 3.8.1.5
   trans-1,3-Dichloropropene + H2O <-> trans-3-Chloro-2-propene-1-ol + H+ + Cl-  (cytosol)
   Genes: asd:AS9A_0181 or rhoz:GXP67_10580

5. cis-3-Chloro-2-propene-1-ol:NAD+ oxidoreductase (rxn14089_c), EC 1.1.1.1
   NAD + cis-3-Chloro-2-propene-1-ol <-> cis-3-Chloroallyl aldehyde + NADH + H+  (cytosol)
   Genes: lil:LA_2361 or bxe:Bxe_C1266 or lil:LA_3354 or amo:Anamo_1314 or lic:LIC_11357 or tpe:Tpen_1516 or lil:LA_0325 or lic:LIC_11586

6. rxn06890 (rxn06890_c), EC 1.2.1.3
   H2O + cis-3-Chloroallyl aldehyde -> cis-3-Chloroacrylic acid + 3 H+  (cytosol)
   Genes: sld:T261_0279 or lil:LA_0869

7. Chloroacetaldehyde:NAD+ oxidoreductase (rxn03598_c), EC 1.2.1.-, 1.2.1.3
   2-Chloroethanal + H2O + NAD <-> Chloroacetic acid + NADH + 2 H+  (cytosol)
   Genes: sld:T261_0279 or lil:LA_0869